AGORA2 Rahnella aquatilis DLL7529: Transport, periplasmatic (part 2 of 2)
Organism: Rahnella aquatilis DLL7529
355 reactions.

reaction | equation | compartment | EC | gene rule | PMID
Glycyl-L-methionine diffusion extracellular to periplasm | Glycyl-L-methionine [extracellular space] <-> Glycyl-L-methionine [periplasm] | several | - | - | -
Glycyl-L-methionine transport via ABC system, periplasmatic | ATP [cytosol] + Glycyl-L-methionine [periplasm] + Water [cytosol] -> ADP [cytosol] + Glycyl-L-methionine [cytosol] + proton [cytosol] + hydrogenphosphate [cytosol] | several | - | - | -
Glycylphenylalanine diffusion extracellular to periplasm | Glycylphenylalanine [extracellular space] <-> Glycylphenylalanine [periplasm] | several | - | - | -
Glycyl-L-phenylalanine transport via ABC system, periplasmatic | ATP [cytosol] + Glycylphenylalanine [periplasm] + Water [cytosol] -> ADP [cytosol] + Glycylphenylalanine [cytosol] + proton [cytosol] + hydrogenphosphate [cytosol] | several | - | - | -
Glycylproline diffusion extracellular to periplasm | Glycylproline [extracellular space] <-> Glycylproline [periplasm] | several | - | - | -
Glycyl-L-proline transport via ABC system, periplasmatic | ATP [cytosol] + Glycylproline [periplasm] + Water [cytosol] -> ADP [cytosol] + Glycylproline [cytosol] + proton [cytosol] + hydrogenphosphate [cytosol] | several | - | - | -
Glycyl-L-tyrosine diffusion extracellular to periplasm | Glycyl-L-tyrosine [extracellular space] <-> Glycyl-L-tyrosine [periplasm] | several | - | - | -
Glycyl-L-tyrosine transport via ABC system, periplasmatic | ATP [cytosol] + Glycyl-L-tyrosine [periplasm] + Water [cytosol] -> ADP [cytosol] + Glycyl-L-tyrosine [cytosol] + proton [cytosol] + hydrogenphosphate [cytosol] | several | - | - | -
Glycine diffusion extracellular to periplasm | Glycine [extracellular space] <-> Glycine [periplasm] | several | - | - | -
Glycine Reversible Transport via Proton Symport, periplasmatic | Glycine [periplasm] + proton [periplasm] <-> Glycine [cytosol] + proton [cytosol] | several | - | - | -
Water diffusion extracellular to periplasm | Water [extracellular space] <-> Water [periplasm] | several | - | - | -
H2O Transport via Diffusion, periplasmatic | Water [periplasm] <-> Water [cytosol] | several | - | - | -
Hexadecanoate (n-C16:0) diffusion extracellular to periplasm | Hexadecanoate (n-C16:0) [extracellular space] <-> Hexadecanoate (n-C16:0) [periplasm] | several | - | - | -
Hexadecanoate transport via proton symport, periplasmatic | proton [periplasm] + Hexadecanoate (n-C16:0) [periplasm] -> proton [cytosol] + Hexadecanoate (n-C16:0) [cytosol] | several | - | - | -
Fatty Acid Transport via Diffusion, periplasmatic | Hexadecanoate (n-C16:0) [periplasm] <-> Hexadecanoate (n-C16:0) [cytosol] | several | - | - | -
Mercury (Hg+2) ABC transporter, periplasmatic | ATP [cytosol] + Water [cytosol] + Hg2+ [cytosol] -> ADP [cytosol] + proton [cytosol] + Hg2+ [periplasm] + hydrogenphosphate [cytosol] | several | - | - | -
Hg2+ diffusion extracellular to periplasm | Hg2+ [extracellular space] <-> Hg2+ [periplasm] | several | - | - | -
L-histidine diffusion extracellular to periplasm | L-histidine [extracellular space] <-> L-histidine [periplasm] | several | - | - | -
L-histidine transport via ABC system, periplasmatic | ATP [cytosol] + Water [cytosol] + L-histidine [periplasm] -> ADP [cytosol] + proton [cytosol] + L-histidine [cytosol] + hydrogenphosphate [cytosol] | several | 3.6.3.21 | - | -
Hypoxanthine diffusion extracellular to periplasm | Hypoxanthine [extracellular space] <-> Hypoxanthine [periplasm] | several | - | - | -
Hypoxanthine transport irreversible, periplasmatic | Hypoxanthine [periplasm] -> Hypoxanthine [cytosol] | several | - | - | -
proton diffusion extracellular to periplasm | proton [extracellular space] <-> proton [periplasm] | several | - | - | -
L-isoleucine diffusion extracellular to periplasm | L-isoleucine [extracellular space] <-> L-isoleucine [periplasm] | several | - | - | -
L-isoleucine transport via ABC system, periplasmatic | ATP [cytosol] + Water [cytosol] + L-isoleucine [periplasm] -> ADP [cytosol] + proton [cytosol] + L-isoleucine [cytosol] + hydrogenphosphate [cytosol] | several | - | - | -
L-isoleucine reversible transport via proton symport, periplasmatic | proton [periplasm] + L-isoleucine [periplasm] <-> proton [cytosol] + L-isoleucine [cytosol] | several | - | - | -
myo-inositol diffusion extracellular to periplasm | myo-inositol [extracellular space] <-> myo-inositol [periplasm] | several | - | - | -
Transport of Inositol via Proton Symport, periplasmatic | proton [periplasm] + myo-inositol [periplasm] <-> proton [cytosol] + myo-inositol [cytosol] | several | - | - | -
Inosine diffusion extracellular to periplasm | Inosine [extracellular space] <-> Inosine [periplasm] | several | - | - | -
Inosine Transport in via Proton Symport, Reversible, periplasmatic | proton [periplasm] + Inosine [periplasm] <-> proton [cytosol] + Inosine [cytosol] | several | - | - | -
D-lactate diffusion extracellular to periplasm | D-lactate [extracellular space] <-> D-lactate [periplasm] | several | - | - | -
D-Lactate Transport via Proton Symport, periplasmatic | proton [periplasm] + D-lactate [periplasm] <-> proton [cytosol] + D-lactate [cytosol] | several | - | - | -
L-lactate diffusion extracellular to periplasm | L-lactate [extracellular space] <-> L-lactate [periplasm] | several | - | - | -
L-Lactate Reversible Transport via Proton Symport, periplasmatic | proton [periplasm] + L-lactate [periplasm] <-> proton [cytosol] + L-lactate [cytosol] | several | - | - | -
lanosterol diffusion extracellular to periplasm | lanosterol [extracellular space] <-> lanosterol [periplasm] | several | - | - | -
Lanosterol transport, periplasmatic | lanosterol [periplasm] <-> lanosterol [cytosol] | several | - | - | -
Lactose diffusion extracellular to periplasm | Lactose [extracellular space] <-> Lactose [periplasm] | several | - | - | -
Lactose transport via proton symport, periplasmatic | proton [periplasm] + Lactose [periplasm] <-> proton [cytosol] + Lactose [cytosol] | several | - | - | -
L-leucine diffusion extracellular to periplasm | L-leucine [extracellular space] <-> L-leucine [periplasm] | several | - | - | -
L-leucine transport via ABC system, periplasmatic | ATP [cytosol] + Water [cytosol] + L-leucine [periplasm] -> ADP [cytosol] + proton [cytosol] + L-leucine [cytosol] + hydrogenphosphate [cytosol] | several | - | - | -
L-leucine reversible transport via proton symport, periplasmatic | proton [periplasm] + L-leucine [periplasm] <-> proton [cytosol] + L-leucine [cytosol] | several | - | - | -
L-lysine diffusion extracellular to periplasm | L-lysine [extracellular space] <-> L-lysine [periplasm] | several | - | - | -
L-lysine transport via ABC system, periplasmatic | ATP [cytosol] + Water [cytosol] + L-lysine [periplasm] -> ADP [cytosol] + proton [cytosol] + L-lysine [cytosol] + hydrogenphosphate [cytosol] | several | 3.6.3.21 | - | -
L-lysine reversible transport via proton symport, periplasmatic | proton [periplasm] + L-lysine [periplasm] <-> proton [cytosol] + L-lysine [cytosol] | several | - | - | -
L-lysine transport out via proton antiport (cytoplasm to extracellular), periplasmatic | proton [periplasm] + L-lysine [cytosol] -> proton [cytosol] + L-lysine [periplasm] | several | - | - | -
Maltohexaose diffusion extracellular to periplasm | Maltohexaose [extracellular space] <-> Maltohexaose [periplasm] | several | - | - | -
maltohexaose transport via ABC system, periplasmatic | ATP [cytosol] + Water [cytosol] + Maltohexaose [periplasm] -> ADP [cytosol] + proton [cytosol] + Maltohexaose [cytosol] + hydrogenphosphate [cytosol] | several | - | - | -
maltotriose diffusion extracellular to periplasm | maltotriose [extracellular space] <-> maltotriose [periplasm] | several | - | - | -
Maltotriose transport via ABC system, periplasmatic | ATP [cytosol] + Water [cytosol] + maltotriose [periplasm] -> ADP [cytosol] + proton [cytosol] + maltotriose [cytosol] + hydrogenphosphate [cytosol] | several | 3.6.3 | - | -
Maltose diffusion extracellular to periplasm | Maltose [extracellular space] <-> Maltose [periplasm] | several | - | - | -
maltose transport via ABC system, periplasmatic | ATP [cytosol] + Water [cytosol] + Maltose [periplasm] -> ADP [cytosol] + proton [cytosol] + Maltose [cytosol] + hydrogenphosphate [cytosol] | several | 3.6.3.19 | - | -
maltose transport via PEP:Pyr PTS, periplasmatic | Maltose [periplasm] + Phosphoenolpyruvate [cytosol] -> Maltose 6-phosphate [cytosol] + Pyruvate [cytosol] | several | - | - | -
(S)-malate(2-) diffusion extracellular to periplasm | L-malate [extracellular space] <-> L-malate [periplasm] | several | - | - | -
na1[c]/malate symporter, periplasmatic | L-malate [periplasm] + Sodium [periplasm] <-> L-malate [cytosol] + Sodium [cytosol] | several | - | - | -
L-malate reversible transport via proton symport, periplasmatic | proton [periplasm] + L-malate [periplasm] <-> proton [cytosol] + L-malate [cytosol] | several | - | - | -
Malate transport via proton symport (2 H), periplasmatic | 2 proton [periplasm] + L-malate [periplasm] -> 2 proton [cytosol] + L-malate [cytosol] | several | - | - | -
mannotriose (beta-1,4) diffusion extracellular to periplasm | mannotriose (beta-1,4) [extracellular space] <-> mannotriose (beta-1,4) [periplasm] | several | - | - | -
mannotriose transport via ABC transporter, periplasmatic | ATP [cytosol] + Water [cytosol] + mannotriose (beta-1,4) [periplasm] -> ADP [cytosol] + proton [cytosol] + mannotriose (beta-1,4) [cytosol] + hydrogenphosphate [cytosol] | several | - | - | -
D-Mannose diffusion extracellular to periplasm | D-Mannose [extracellular space] <-> D-Mannose [periplasm] | several | - | - | -
mannose transport via ABC transporter, periplasmatic | ATP [cytosol] + Water [cytosol] + D-Mannose [periplasm] -> ADP [cytosol] + proton [cytosol] + D-Mannose [cytosol] + hydrogenphosphate [cytosol] | several | - | - | -
D-mannose transport via PEP:Pyr PTS, periplasmatic | D-Mannose [periplasm] + Phosphoenolpyruvate [cytosol] -> D-Mannose 6-phosphate [cytosol] + Pyruvate [cytosol] | several | - | - | -
Melibiose diffusion extracellular to periplasm | Melibiose [extracellular space] <-> Melibiose [periplasm] | several | - | - | -
melibiose transport via ABC system (import), periplasmatic | ATP [cytosol] + Water [cytosol] + Melibiose [periplasm] -> ADP [cytosol] + proton [cytosol] + Melibiose [cytosol] + hydrogenphosphate [cytosol] | several | - | - | -
L-methionyl-L-alanine diffusion extracellular to periplasm | L-methionyl-L-alanine [extracellular space] <-> L-methionyl-L-alanine [periplasm] | several | - | - | -
L-methionyl-L-alanine transport via ABC system, periplasmatic | ATP [cytosol] + Water [cytosol] + L-methionyl-L-alanine [periplasm] -> ADP [cytosol] + proton [cytosol] + L-methionyl-L-alanine [cytosol] + hydrogenphosphate [cytosol] | several | - | - | -
L-methionine-R-sulfoxide diffusion extracellular to periplasm | L-methionine-R-sulfoxide [extracellular space] <-> L-methionine-R-sulfoxide [periplasm] | several | - | - | -
L-methionine R-oxide transport via ABC system, periplasmatic | ATP [cytosol] + Water [cytosol] + L-methionine-R-sulfoxide [periplasm] -> ADP [cytosol] + proton [cytosol] + L-methionine-R-sulfoxide [cytosol] + hydrogenphosphate [cytosol] | several | - | - | -
L-Methionine Sulfoxide diffusion extracellular to periplasm | L-Methionine Sulfoxide [extracellular space] <-> L-Methionine Sulfoxide [periplasm] | several | - | - | -
L-methionine S-oxide transport via ABC system, periplasmatic | ATP [cytosol] + Water [cytosol] + L-Methionine Sulfoxide [periplasm] -> ADP [cytosol] + proton [cytosol] + L-Methionine Sulfoxide [cytosol] + hydrogenphosphate [cytosol] | several | - | - | -
D-Methionine diffusion extracellular to periplasm | D-Methionine [extracellular space] <-> D-Methionine [periplasm] | several | - | - | -
D-methionine transport via ABC system, periplasmatic | ATP [cytosol] + Water [cytosol] + D-Methionine [periplasm] -> ADP [cytosol] + proton [cytosol] + D-Methionine [cytosol] + hydrogenphosphate [cytosol] | several | - | - | -
L-methionine diffusion extracellular to periplasm | L-methionine [extracellular space] <-> L-methionine [periplasm] | several | - | - | -
L-methionine transport via ABC system, periplasmatic | ATP [cytosol] + Water [cytosol] + L-methionine [periplasm] -> ADP [cytosol] + proton [cytosol] + L-methionine [cytosol] + hydrogenphosphate [cytosol] | several | - | - | -
magnesium diffusion extracellular to periplasm | magnesium [extracellular space] <-> magnesium [periplasm] | several | - | - | -
magnesium transport via ABC system, periplasmatic | ATP [cytosol] + Water [cytosol] + magnesium [periplasm] -> ADP [cytosol] + proton [cytosol] + magnesium [cytosol] + hydrogenphosphate [cytosol] | several | - | - | -
magnesium transport in/out via permease (no H+), periplasmatic | magnesium [cytosol] <-> magnesium [periplasm] | several | - | - | -
Mn2+ diffusion extracellular to periplasm | Mn2+ [extracellular space] <-> Mn2+ [periplasm] | several | - | - | -
manganese transport via ABC system, periplasmatic | ATP [cytosol] + Water [cytosol] + Mn2+ [periplasm] -> ADP [cytosol] + proton [cytosol] + Mn2+ [cytosol] + hydrogenphosphate [cytosol] | several | - | - | -
manganese transport in via proton symport, periplasmatic | proton [periplasm] + Mn2+ [periplasm] -> proton [cytosol] + Mn2+ [cytosol] | several | - | - | -
D-Mannitol diffusion extracellular to periplasm | D-Mannitol [extracellular space] <-> D-Mannitol [periplasm] | several | - | - | -
mannitol transport via PEP:Pyr PTS, periplasmatic | D-Mannitol [periplasm] + Phosphoenolpyruvate [cytosol] -> D-Mannitol 1-phosphate [cytosol] + Pyruvate [cytosol] | several | - | - | -
Menaquinone 7 diffusion extracellular to periplasm | Menaquinone 7 [extracellular space] <-> Menaquinone 7 [periplasm] | several | - | - | -
Menaquinone secretion (menaquinone 7), periplasmatic | Menaquinone 7 [periplasm] -> Menaquinone 7 [cytosol] | several | - | - | -
Sodium diffusion extracellular to periplasm | Sodium [extracellular space] <-> Sodium [periplasm] | several | - | - | -
sodium transport out via proton antiport, periplasmatic | proton [periplasm] + Sodium [cytosol] -> proton [cytosol] + Sodium [periplasm] | several | - | - | -
Transport of Ammonium ion, periplasmatic | Ammonium [periplasm] <-> Ammonium [cytosol] | several | - | - | -
Ammonium diffusion extracellular to periplasm | Ammonium [extracellular space] <-> Ammonium [periplasm] | several | - | - | -
nickel diffusion extracellular to periplasm | nickel [extracellular space] <-> nickel [periplasm] | several | - | - | -
nickel transport via ABC system, periplasmatic | ATP [cytosol] + Water [cytosol] + nickel [periplasm] -> ADP [cytosol] + proton [cytosol] + nickel [cytosol] + hydrogenphosphate [cytosol] | several | - | - | -
NMN diffusion extracellular to periplasm | NMN [extracellular space] <-> NMN [periplasm] | several | - | - | -
NMN permease, periplasmatic | NMN [periplasm] -> NMN [cytosol] | several | - | - | -
O2 transport in via diffusion, periplasmatic | O2 [periplasm] -> O2 [cytosol] | several | - | - | -
O2 diffusion extracellular to periplasm | O2 [extracellular space] <-> O2 [periplasm] | several | - | - | -
octadecanoate (n-C18:0) diffusion extracellular to periplasm | octadecanoate (n-C18:0) [extracellular space] <-> octadecanoate (n-C18:0) [periplasm] | several | - | - | -
Octadecanoate transport via proton symport, periplasmatic | proton [periplasm] + octadecanoate (n-C18:0) [periplasm] -> proton [cytosol] + octadecanoate (n-C18:0) [cytosol] | several | - | - | -
Fatty Acid Transport via Diffusion, periplasmatic | octadecanoate (n-C18:0) [periplasm] <-> octadecanoate (n-C18:0) [cytosol] | several | - | - | -
Oxalate secretion by diffusion, periplasmatic | oxalate(2-) [cytosol] -> oxalate(2-) [periplasm] | several | - | - | -
oxalate(2-) diffusion extracellular to periplasm | oxalate(2-) [extracellular space] <-> oxalate(2-) [periplasm] | several | - | - | -
Lead diffusion extracellular to periplasm | Lead [extracellular space] <-> Lead [periplasm] | several | - | - | -
Lead (Pb+2) ABC transporter, periplasmatic | ATP [cytosol] + Water [cytosol] + Lead [cytosol] -> ADP [cytosol] + proton [cytosol] + Lead [periplasm] + hydrogenphosphate [cytosol] | several | - | - | -
Protoheme diffusion extracellular to periplasm | Protoheme [extracellular space] <-> Protoheme [periplasm] | several | - | - | -
Heme transport via ABC system, periplasmatic | ATP [cytosol] + Water [cytosol] + Protoheme [periplasm] -> ADP [cytosol] + proton [cytosol] + Protoheme [cytosol] + hydrogenphosphate [cytosol] | several | - | - | -
L-phenylalanine diffusion extracellular to periplasm | L-phenylalanine [extracellular space] <-> L-phenylalanine [periplasm] | several | - | - | -
L-phenylalanine reversible transport via proton symport, periplasmatic | proton [periplasm] + L-phenylalanine [periplasm] <-> proton [cytosol] + L-phenylalanine [cytosol] | several | - | - | -
phosphate transport via ABC system, periplasmatic | ATP [cytosol] + Water [cytosol] + hydrogenphosphate [periplasm] -> ADP [cytosol] + proton [cytosol] + 2 hydrogenphosphate [cytosol] | several | - | - | -
PIt6b irreversible, periplasmatic | proton [periplasm] + hydrogenphosphate [periplasm] -> proton [cytosol] + hydrogenphosphate [cytosol] | several | - | - | -
PIt7ir, periplasmatic | 3 Sodium [periplasm] + hydrogenphosphate [periplasm] -> 3 Sodium [cytosol] + hydrogenphosphate [cytosol] | several | - | - | -
hydrogenphosphate diffusion extracellular to periplasm | hydrogenphosphate [extracellular space] <-> hydrogenphosphate [periplasm] | several | - | - | -
(R)-Pantothenate diffusion extracellular to periplasm | (R)-Pantothenate [extracellular space] <-> (R)-Pantothenate [periplasm] | several | - | - | -
Pantothenate sodium symporter, periplasmatic | Sodium [periplasm] + (R)-Pantothenate [periplasm] -> Sodium [cytosol] + (R)-Pantothenate [cytosol] | several | - | - | -
Diphosphate export via proton symport, periplasmatic | proton [cytosol] + Diphosphate [cytosol] -> proton [periplasm] + Diphosphate [periplasm] | several | - | - | -
Diphosphate diffusion extracellular to periplasm | Diphosphate [extracellular space] <-> Diphosphate [periplasm] | several | - | - | -
Phenylpropanoate diffusion extracellular to periplasm | Phenylpropanoate [extracellular space] <-> Phenylpropanoate [periplasm] | several | - | - | -
3-phenylpropionate transport via proton symport, reversible, periplasmatic | proton [periplasm] + Phenylpropanoate [periplasm] <-> proton [cytosol] + Phenylpropanoate [cytosol] | several | - | - | -
L-proline diffusion extracellular to periplasm | L-proline [extracellular space] <-> L-proline [periplasm] | several | - | - | -
Transport of Proline via Pat4, periplasmatic | L-proline [periplasm] <-> L-proline [cytosol] | several | - | - | -
L-proline transport via ABC system, periplasmatic | ATP [cytosol] + Water [cytosol] + L-proline [periplasm] -> ADP [cytosol] + proton [cytosol] + hydrogenphosphate [cytosol] + L-proline [cytosol] | several | - | - | -
L proline transport in via proton symport, periplasmatic | proton [periplasm] + L-proline [periplasm] -> proton [cytosol] + L-proline [cytosol] | several | - | - | -
Putrescine diffusion extracellular to periplasm | Putrescine [extracellular space] <-> Putrescine [periplasm] | several | - | - | -
Putrescine-ABC transport, periplasmatic | ATP [cytosol] + Water [cytosol] + Putrescine [periplasm] -> ADP [cytosol] + proton [cytosol] + hydrogenphosphate [cytosol] + Putrescine [cytosol] | several | 3.6.3.31 | - | -
Raffinose diffusion extracellular to periplasm | Raffinose [extracellular space] <-> Raffinose [periplasm] | several | - | - | -
raffinose transport via ABC system (import), periplasmatic | ATP [cytosol] + Water [cytosol] + Raffinose [periplasm] -> ADP [cytosol] + proton [cytosol] + hydrogenphosphate [cytosol] + Raffinose [cytosol] | several | - | - | -
Riboflavin diffusion extracellular to periplasm | Riboflavin [extracellular space] <-> Riboflavin [periplasm] | several | - | - | -
riboflavin transport in via proton symport reversible, periplasmatic | proton [periplasm] + Riboflavin [periplasm] <-> proton [cytosol] + Riboflavin [cytosol] | several | - | - | -
D-ribose diffusion extracellular to periplasm | D-ribose [extracellular space] <-> D-ribose [periplasm] | several | - | - | -
D-ribose transport via ABC system, periplasmatic | ATP [cytosol] + Water [cytosol] + D-ribose [periplasm] -> ADP [cytosol] + proton [cytosol] + hydrogenphosphate [cytosol] + D-ribose [cytosol] | several | 3.6.3.17 | - | -
D-ribose transport out via ABC system, periplasmatic | ATP [cytosol] + Water [cytosol] + D-ribose [cytosol] -> ADP [cytosol] + proton [cytosol] + hydrogenphosphate [cytosol] + D-ribose [periplasm] | several | - | - | -
L-Rhamnose diffusion extracellular to periplasm | L-Rhamnose [extracellular space] <-> L-Rhamnose [periplasm] | several | - | - | -
L-rhamnose transport via proton symport, periplasmatic | proton [periplasm] + L-Rhamnose [periplasm] <-> proton [cytosol] + L-Rhamnose [cytosol] | several | - | - | -
Salicin diffusion extracellular to periplasm | Salicin [extracellular space] <-> Salicin [periplasm] | several | - | - | -
salicin transport via PEP:Pyr PTS, periplasmatic | Phosphoenolpyruvate [cytosol] + Salicin [periplasm] -> Pyruvate [cytosol] + Salicin 6-phosphate [cytosol] | several | - | - | -
D-glucitol diffusion extracellular to periplasm | D-glucitol [extracellular space] <-> D-glucitol [periplasm] | several | - | - | -
D sorbitol transport via PEPPyr PTS, periplasmatic | Phosphoenolpyruvate [cytosol] + D-glucitol [periplasm] -> Pyruvate [cytosol] + D-Sorbitol 6-phosphate [cytosol] | several | - | - | -
D sorbitol transport in via proton symport, periplasmatic | proton [periplasm] + D-glucitol [periplasm] <-> proton [cytosol] + D-glucitol [cytosol] | several | - | - | -
D-serine diffusion extracellular to periplasm | D-serine [extracellular space] <-> D-serine [periplasm] | several | - | - | -
d_Serine transport via proton symport, periplasmatic | proton [periplasm] + D-serine [periplasm] <-> proton [cytosol] + D-serine [cytosol] | several | - | - | -
L-serine diffusion extracellular to periplasm | L-serine [extracellular space] <-> L-serine [periplasm] | several | - | - | -
L-serine reversible transport via proton symport, periplasmatic | proton [periplasm] + L-serine [periplasm] <-> proton [cytosol] + L-serine [cytosol] | several | - | - | -
Siroheme diffusion extracellular to periplasm | Siroheme [extracellular space] <-> Siroheme [periplasm] | several | - | - | -
Siroheme transport via ABC system, periplasmatic | ATP [cytosol] + Water [cytosol] + Siroheme [periplasm] -> ADP [cytosol] + proton [cytosol] + hydrogenphosphate [cytosol] + Siroheme [cytosol] | several | - | - | -
sulfate diffusion extracellular to periplasm | sulfate [extracellular space] <-> sulfate [periplasm] | several | - | - | -
sulfate transport via ABC system, periplasmatic | ATP [cytosol] + Water [cytosol] + sulfate [periplasm] -> ADP [cytosol] + proton [cytosol] + hydrogenphosphate [cytosol] + sulfate [cytosol] | several | 3.6.3.25 | - | -
Spermidine diffusion extracellular to periplasm | Spermidine [extracellular space] <-> Spermidine [periplasm] | several | - | - | -
spermidine transport via ABC system, periplasmatic | ATP [cytosol] + Water [cytosol] + Spermidine [periplasm] -> ADP [cytosol] + proton [cytosol] + hydrogenphosphate [cytosol] + Spermidine [cytosol] | several | 3.6.3.31 | - | -
Stachyose diffusion extracellular to periplasm | Stachyose [extracellular space] <-> Stachyose [periplasm] | several | - | - | -
stachyose transport via ABC system (import), periplasmatic | ATP [cytosol] + Water [cytosol] + Stachyose [periplasm] -> ADP [cytosol] + proton [cytosol] + hydrogenphosphate [cytosol] + Stachyose [cytosol] | several | - | - | -
Succinate diffusion extracellular to periplasm | Succinate [extracellular space] <-> Succinate [periplasm] | several | - | - | -
succinate transport via proton symport (2 H), periplasmatic | 2 proton [periplasm] + Succinate [periplasm] -> 2 proton [cytosol] + Succinate [cytosol] | several | - | - | -
succinate transport via proton symport, periplasmatic | proton [periplasm] + Succinate [periplasm] <-> proton [cytosol] + Succinate [cytosol] | several | - | - | -
Succintate transport via proton symport (3 H), periplasmatic | 3 proton [periplasm] + Succinate [periplasm] -> 3 proton [cytosol] + Succinate [cytosol] | several | - | - | -
Sucrose diffusion extracellular to periplasm | Sucrose [extracellular space] <-> Sucrose [periplasm] | several | - | - | -
sucrose transport via PEP:Pyr PTS, periplasmatic | Phosphoenolpyruvate [cytosol] + Sucrose [periplasm] -> Pyruvate [cytosol] + Sucrose 6-phosphate [cytosol] | several | - | - | -
Thiamin diffusion extracellular to periplasm | Thiamin [extracellular space] <-> Thiamin [periplasm] | several | - | - | -
thiamine transport via ABC system, periplasmatic | ATP [cytosol] + Water [cytosol] + Thiamin [periplasm] -> ADP [cytosol] + proton [cytosol] + hydrogenphosphate [cytosol] + Thiamin [cytosol] | several | - | - | -
Thiamine Transport in via Proton Antiport, periplasmatic | proton [cytosol] + Thiamin [periplasm] <-> proton [periplasm] + Thiamin [cytosol] | several | - | - | -
Thymidine diffusion extracellular to periplasm | Thymidine [extracellular space] <-> Thymidine [periplasm] | several | - | - | -
Thymidine Transport in via Proton Symport Reversible, periplasmatic | proton [periplasm] + Thymidine [periplasm] <-> proton [cytosol] + Thymidine [cytosol] | several | - | - | -
Trehalose diffusion extracellular to periplasm | Trehalose [extracellular space] <-> Trehalose [periplasm] | several | - | - | -
trehalose transport via PEP:Pyr PTS, periplasmatic | Phosphoenolpyruvate [cytosol] + Trehalose [periplasm] -> Pyruvate [cytosol] + alpha,alpha-Trehalose 6-phosphate [cytosol] | several | 2.7.1.69 | - | -
L-tryptophan diffusion extracellular to periplasm | L-tryptophan [extracellular space] <-> L-tryptophan [periplasm] | several | - | - | -
L-tryptophan reversible transport via proton symport, periplasmatic | proton [periplasm] + L-tryptophan [periplasm] <-> proton [cytosol] + L-tryptophan [cytosol] | several | - | - | -
thiosulfate(2-) diffusion extracellular to periplasm | thiosulfate(2-) [extracellular space] <-> thiosulfate(2-) [periplasm] | several | - | - | -
thiosulfate transport via ABC system, periplasmatic | ATP [cytosol] + Water [cytosol] + thiosulfate(2-) [periplasm] -> ADP [cytosol] + proton [cytosol] + hydrogenphosphate [cytosol] + thiosulfate(2-) [cytosol] | several | 3.6.3.25 | - | -
tetradecanoate (n-C14:0) diffusion extracellular to periplasm | tetradecanoate (n-C14:0) [extracellular space] <-> tetradecanoate (n-C14:0) [periplasm] | several | - | - | -
Tetradecanoate transport via proton symport, periplasmatic | proton [periplasm] + tetradecanoate (n-C14:0) [periplasm] -> proton [cytosol] + tetradecanoate (n-C14:0) [cytosol] | several | - | - | -
Tetradecanoate (Transport), periplasmatic | tetradecanoate (n-C14:0) [periplasm] <-> tetradecanoate (n-C14:0) [cytosol] | several | - | - | -
L-tyrosine diffusion extracellular to periplasm | L-tyrosine [extracellular space] <-> L-tyrosine [periplasm] | several | - | - | -
L-tyrosine reversible transport via proton symport, periplasmatic | proton [periplasm] + L-tyrosine [periplasm] <-> proton [cytosol] + L-tyrosine [cytosol] | several | - | - | -
uracil diffusion extracellular to periplasm | uracil [extracellular space] <-> uracil [periplasm] | several | - | - | -
uracil transport in via proton symport, periplasmatic | proton [periplasm] + uracil [periplasm] -> proton [cytosol] + uracil [cytosol] | several | - | - | -
Uridine diffusion extracellular to periplasm | Uridine [extracellular space] <-> Uridine [periplasm] | several | - | - | -
Uridine Transport in via Proton Symport Reversible, periplasmatic | proton [periplasm] + Uridine [periplasm] <-> proton [cytosol] + Uridine [cytosol] | several | - | - | -
L-valine diffusion extracellular to periplasm | L-valine [extracellular space] <-> L-valine [periplasm] | several | - | - | -
L-valine transport via ABC system, periplasmatic | ATP [cytosol] + Water [cytosol] + L-valine [periplasm] -> ADP [cytosol] + proton [cytosol] + hydrogenphosphate [cytosol] + L-valine [cytosol] | several | - | - | -
L-valine reversible transport via proton symport, periplasmatic | proton [periplasm] + L-valine [periplasm] <-> proton [cytosol] + L-valine [cytosol] | several | - | - | -
Xanthine diffusion extracellular to periplasm | Xanthine [extracellular space] <-> Xanthine [periplasm] | several | - | - | -
xanthine transport in via proton symport, periplasmatic | proton [periplasm] + Xanthine [periplasm] -> proton [cytosol] + Xanthine [cytosol] | several | - | - | -
aldehydo-D-xylose diffusion extracellular to periplasm | aldehydo-D-xylose [extracellular space] <-> aldehydo-D-xylose [periplasm] | several | - | - | -
D-xylose transport via ABC system, periplasmatic | ATP [cytosol] + Water [cytosol] + aldehydo-D-xylose [periplasm] -> ADP [cytosol] + proton [cytosol] + hydrogenphosphate [cytosol] + aldehydo-D-xylose [cytosol] | several | - | - | -
D-Xylose Reversible Transport, periplasmatic | aldehydo-D-xylose [periplasm] <-> aldehydo-D-xylose [cytosol] | several | - | - | -